AGORA 1.03 Eggerthella lenta DSM 2243: NAD metabolism
Organism: Eggerthella lenta DSM 2243
7 reactions and 6 genes.

- ATP + NAD+ -> ADP + H+ + NADP+ in the cytosol. NAD Kinase (EC 2.7.1.23), no gene assigned.
- H2O + Nicotinamide -> Nicotinate + Ammonium in the cytosol. nicotinamidase (EC 3.5.1.19), encoded by g.1738.peg.479 or g.1738.peg.5.
- H+ + Nicotinate + 5-Phospho-alpha-D-ribose 1-diphosphate -> Nicotinate D-ribonucleotide + Diphosphate in the cytosol. NAPRTase (EC 2.4.2.11), encoded by g.1738.peg.2557.
- ATP + H+ + Nicotinate D-ribonucleotide -> Deamino-NAD+ + Diphosphate in the cytosol. Nicotinate-Nucleotide Adenylyltransferase (EC 2.7.7.1, 2.7.7.18), encoded by g.1738.peg.2966.
- ATP + Deamino-NAD+ + Ammonium -> AMP + H+ + NAD+ + Diphosphate in the cytosol. NAD synthase (nh3) (EC 6.3.1.5, 6.3.5.1), encoded by g.1738.peg.3079.
- 5,6-Dimethylbenzimidazole + Nicotinate D-ribonucleotide -> N1-(5-Phospho-alpha-D-ribosyl)-5,6-dimethylbenzimidazole + H+ + Nicotinate in the cytosol. Nicotinate-nucleotide dimethylbenzimidazole phosphoribosyltransferase (EC 2.4.2.21), no gene assigned.
- H2O + Nicotinate D-ribonucleotide -> Nicotinate D-ribonucleoside + phosphate in the cytosol. Nicotinate D-Ribonucleotide Phosphohydrolase (EC 3.1.3.-, 3.1.3.5), encoded by g.1738.peg.582.